# Metabolic pathways - Luteibacter aegosomatissinici (part 1 of 6)
KEGG pathway laeo01100
Organism: Luteibacter aegosomatissinici (Prokaryotes > Bacteria > other Gammaproteobacteria > Luteibacter)
Derived from the reference map by orthology, which does not show that the pathway is active here.
Only part of this genome's gene assignments is listed here.
Class: Pathway map

## Fatty acid biosynthesis, elongation (module M00083, complete in this genome)
1) Acetyl-[acyl-carrier protein] + Malonyl-[acyl-carrier protein] <=> Acetoacetyl-[acp]. Acetyl-[acyl-carrier protein] + Malonyl-[acyl-carrier protein] <=> Acetoacetyl-[acp] + CO2 + Acyl-carrier protein (R04355, EC 2.3.1.179, 2.3.1.41). Catalysed by 3-oxoacyl-[acyl-carrier-protein] synthase I: L2Y97_01495, L2Y97_15880; 3-oxoacyl-[acyl-carrier-protein] synthase II: fabF (L2Y97_14600), L2Y97_15875.
2) Acetoacetyl-[acp] <=> (3R)-3-Hydroxybutanoyl-[acyl-carrier protein]. (3R)-3-Hydroxybutanoyl-[acyl-carrier protein] + NADP+ <=> Acetoacetyl-[acp] + NADPH + H+ (R04533, EC 1.1.1.100). Catalysed by 3-oxoacyl-[acyl-carrier protein] reductase: L2Y97_01625, L2Y97_07350, L2Y97_09525, L2Y97_11720, fabG (L2Y97_14610), L2Y97_15660, fabG (L2Y97_15905).
3) (3R)-3-Hydroxybutanoyl-[acyl-carrier protein] <=> But-2-enoyl-[acyl-carrier protein]. (3R)-3-Hydroxybutanoyl-[acyl-carrier protein] <=> But-2-enoyl-[acyl-carrier protein] + H2O (R04428, EC 4.2.1.59). Catalysed by 3-hydroxyacyl-[acyl-carrier-protein] dehydratase: fabZ (L2Y97_17115).
4) But-2-enoyl-[acyl-carrier protein] <=> Butyryl-[acp]. Butyryl-[acp] + NAD+ <=> But-2-enoyl-[acyl-carrier protein] + NADH + H+ (R04429, EC 1.3.1.9). Catalysed by enoyl-[acyl-carrier protein] reductase / trans-2-enoyl-CoA reductase (NAD+): L2Y97_14780.
5) Butyryl-[acp] + Malonyl-[acyl-carrier protein] <=> 3-Oxohexanoyl-[acp]. Butyryl-[acp] + Malonyl-[acyl-carrier protein] <=> 3-Oxohexanoyl-[acp] + CO2 + Acyl-carrier protein (R04952, EC 2.3.1.179, 2.3.1.41). Catalysed by 3-oxoacyl-[acyl-carrier-protein] synthase I: L2Y97_01495, L2Y97_15880; 3-oxoacyl-[acyl-carrier-protein] synthase II: fabF, L2Y97_15875.
6) 3-Oxohexanoyl-[acp] <=> (3R)-3-Hydroxyhexanoyl-[acyl-carrier protein]. (3R)-3-Hydroxyhexanoyl-[acyl-carrier protein] + NADP+ <=> 3-Oxohexanoyl-[acp] + NADPH + H+ (R04953, EC 1.1.1.100). Catalysed by 3-oxoacyl-[acyl-carrier protein] reductase: L2Y97_01625, L2Y97_07350, L2Y97_09525, L2Y97_11720, fabG, L2Y97_15660.
7) (3R)-3-Hydroxyhexanoyl-[acyl-carrier protein] <=> trans-Hex-2-enoyl-[acp]. (3R)-3-Hydroxyhexanoyl-[acyl-carrier protein] <=> trans-Hex-2-enoyl-[acp] + H2O (R04954, EC 4.2.1.59). Catalysed by 3-hydroxyacyl-[acyl-carrier-protein] dehydratase: fabZ.
8) trans-Hex-2-enoyl-[acp] <=> Hexanoyl-[acp]. Hexanoyl-[acp] + NAD+ <=> trans-Hex-2-enoyl-[acp] + NADH + H+ (R04955, EC 1.3.1.9). Catalysed by enoyl-[acyl-carrier protein] reductase / trans-2-enoyl-CoA reductase (NAD+): L2Y97_14780.
9) Hexanoyl-[acp] + Malonyl-[acyl-carrier protein] <=> 3-Oxooctanoyl-[acp]. Hexanoyl-[acp] + Malonyl-[acyl-carrier protein] <=> 3-Oxooctanoyl-[acp] + CO2 + Acyl-carrier protein (R04957, EC 2.3.1.179, 2.3.1.41). Catalysed by 3-oxoacyl-[acyl-carrier-protein] synthase I: L2Y97_01495, L2Y97_15880; 3-oxoacyl-[acyl-carrier-protein] synthase II: fabF, L2Y97_15875.
10) 3-Oxooctanoyl-[acp] <=> (3R)-3-Hydroxyoctanoyl-[acyl-carrier protein]. (3R)-3-Hydroxyoctanoyl-[acyl-carrier protein] + NADP+ <=> 3-Oxooctanoyl-[acp] + NADPH + H+ (R04536, EC 1.1.1.100). Catalysed by 3-oxoacyl-[acyl-carrier protein] reductase: L2Y97_01625, L2Y97_07350, L2Y97_09525, L2Y97_11720, fabG, L2Y97_15660.
11) (3R)-3-Hydroxyoctanoyl-[acyl-carrier protein] <=> trans-Oct-2-enoyl-[acp]. (3R)-3-Hydroxyoctanoyl-[acyl-carrier protein] <=> trans-Oct-2-enoyl-[acp] + H2O (R04537, EC 4.2.1.59). Catalysed by 3-hydroxyacyl-[acyl-carrier-protein] dehydratase: fabZ.
12) trans-Oct-2-enoyl-[acp] <=> Octanoyl-[acp]. Octanoyl-[acp] + NAD+ <=> trans-Oct-2-enoyl-[acp] + NADH + H+ (R04958, EC 1.3.1.9). Catalysed by enoyl-[acyl-carrier protein] reductase / trans-2-enoyl-CoA reductase (NAD+): L2Y97_14780.
13) Octanoyl-[acp] + Malonyl-[acyl-carrier protein] <=> 3-Oxodecanoyl-[acp]. Octanoyl-[acp] + Malonyl-[acyl-carrier protein] <=> 3-Oxodecanoyl-[acp] + CO2 + Acyl-carrier protein (R04960, EC 2.3.1.179, 2.3.1.41). Catalysed by 3-oxoacyl-[acyl-carrier-protein] synthase I: L2Y97_01495, L2Y97_15880; 3-oxoacyl-[acyl-carrier-protein] synthase II: fabF, L2Y97_15875.
14) 3-Oxodecanoyl-[acp] <=> (3R)-3-Hydroxydecanoyl-[acyl-carrier protein]. (3R)-3-Hydroxydecanoyl-[acyl-carrier protein] + NADP+ <=> 3-Oxodecanoyl-[acp] + NADPH (R04534, EC 1.1.1.100). Catalysed by 3-oxoacyl-[acyl-carrier protein] reductase: L2Y97_01625, L2Y97_07350, L2Y97_09525, L2Y97_11720, fabG, L2Y97_15660.
15) (3R)-3-Hydroxydecanoyl-[acyl-carrier protein] <=> trans-Dec-2-enoyl-[acp]. (3R)-3-Hydroxydecanoyl-[acyl-carrier protein] <=> trans-Dec-2-enoyl-[acp] + H2O (R04535, EC 4.2.1.59). Catalysed by 3-hydroxyacyl-[acyl-carrier-protein] dehydratase: fabZ.
16) trans-Dec-2-enoyl-[acp] <=> Decanoyl-[acp]. Decanoyl-[acp] + NAD+ <=> trans-Dec-2-enoyl-[acp] + NADH + H+ (R04961, EC 1.3.1.9). Catalysed by enoyl-[acyl-carrier protein] reductase / trans-2-enoyl-CoA reductase (NAD+): L2Y97_14780.
17) Decanoyl-[acp] + Malonyl-[acyl-carrier protein] <=> 3-Oxododecanoyl-[acp]. Decanoyl-[acp] + Malonyl-[acyl-carrier protein] <=> 3-Oxododecanoyl-[acp] + CO2 + Acyl-carrier protein (R04963, EC 2.3.1.179, 2.3.1.41). Catalysed by 3-oxoacyl-[acyl-carrier-protein] synthase I: L2Y97_01495, L2Y97_15880; 3-oxoacyl-[acyl-carrier-protein] synthase II: fabF, L2Y97_15875.
18) 3-Oxododecanoyl-[acp] <=> (3R)-3-Hydroxydodecanoyl-[acyl-carrier protein]. (3R)-3-Hydroxydodecanoyl-[acyl-carrier protein] + NADP+ <=> 3-Oxododecanoyl-[acp] + NADPH + H+ (R04964, EC 1.1.1.100). Catalysed by 3-oxoacyl-[acyl-carrier protein] reductase: L2Y97_01625, L2Y97_07350, L2Y97_09525, L2Y97_11720, fabG, L2Y97_15660.
19) (3R)-3-Hydroxydodecanoyl-[acyl-carrier protein] <=> trans-Dodec-2-enoyl-[acp]. (3R)-3-Hydroxydodecanoyl-[acyl-carrier protein] <=> trans-Dodec-2-enoyl-[acp] + H2O (R04965, EC 4.2.1.59). Catalysed by 3-hydroxyacyl-[acyl-carrier-protein] dehydratase: fabZ.
20) trans-Dodec-2-enoyl-[acp] <=> Dodecanoyl-[acyl-carrier protein]. Dodecanoyl-[acyl-carrier protein] + NAD+ <=> trans-Dodec-2-enoyl-[acp] + NADH + H+ (R04724, EC 1.3.1.9). Catalysed by enoyl-[acyl-carrier protein] reductase / trans-2-enoyl-CoA reductase (NAD+): L2Y97_14780.
21) Dodecanoyl-[acyl-carrier protein] + Malonyl-[acyl-carrier protein] <=> 3-Oxotetradecanoyl-[acp]. Dodecanoyl-[acyl-carrier protein] + Malonyl-[acyl-carrier protein] <=> 3-Oxotetradecanoyl-[acp] + CO2 + Acyl-carrier protein (R04726, EC 2.3.1.179, 2.3.1.41). Catalysed by 3-oxoacyl-[acyl-carrier-protein] synthase I: L2Y97_01495, L2Y97_15880; 3-oxoacyl-[acyl-carrier-protein] synthase II: fabF, L2Y97_15875.
22) 3-Oxotetradecanoyl-[acp] <=> (3R)-3-Hydroxytetradecanoyl-[acyl-carrier protein]. (3R)-3-Hydroxytetradecanoyl-[acyl-carrier protein] + NADP+ <=> 3-Oxotetradecanoyl-[acp] + NADPH + H+ (R04566, EC 1.1.1.100). Catalysed by 3-oxoacyl-[acyl-carrier protein] reductase: L2Y97_01625, L2Y97_07350, L2Y97_09525, L2Y97_11720, fabG, L2Y97_15660.
23) (3R)-3-Hydroxytetradecanoyl-[acyl-carrier protein] <=> trans-Tetradec-2-enoyl-[acp]. (3R)-3-Hydroxytetradecanoyl-[acyl-carrier protein] <=> trans-Tetradec-2-enoyl-[acp] + H2O (R04568, EC 4.2.1.59). Catalysed by 3-hydroxyacyl-[acyl-carrier-protein] dehydratase: fabZ.
24) trans-Tetradec-2-enoyl-[acp] <=> Tetradecanoyl-[acp]. Tetradecanoyl-[acp] + NAD+ <=> trans-Tetradec-2-enoyl-[acp] + NADH + H+ (R04966, EC 1.3.1.9). Catalysed by enoyl-[acyl-carrier protein] reductase / trans-2-enoyl-CoA reductase (NAD+): L2Y97_14780.
25) Tetradecanoyl-[acp] + Malonyl-[acyl-carrier protein] <=> 3-Oxohexadecanoyl-[acp]. Tetradecanoyl-[acp] + Malonyl-[acyl-carrier protein] <=> 3-Oxohexadecanoyl-[acp] + CO2 + Acyl-carrier protein (R04968, EC 2.3.1.179, 2.3.1.41). Catalysed by 3-oxoacyl-[acyl-carrier-protein] synthase I: L2Y97_01495, L2Y97_15880; 3-oxoacyl-[acyl-carrier-protein] synthase II: fabF, L2Y97_15875.
26) 3-Oxohexadecanoyl-[acp] <=> (3R)-3-Hydroxypalmitoyl-[acyl-carrier protein]. (3R)-3-Hydroxypalmitoyl-[acyl-carrier protein] + NADP+ <=> 3-Oxohexadecanoyl-[acp] + NADPH + H+ (R04543, EC 1.1.1.100). Catalysed by 3-oxoacyl-[acyl-carrier protein] reductase: L2Y97_01625, L2Y97_07350, L2Y97_09525, L2Y97_11720, fabG, L2Y97_15660.
27) (3R)-3-Hydroxypalmitoyl-[acyl-carrier protein] <=> trans-Hexadec-2-enoyl-[acp]. (3R)-3-Hydroxypalmitoyl-[acyl-carrier protein] <=> trans-Hexadec-2-enoyl-[acp] + H2O (R04544, EC 4.2.1.59). Catalysed by 3-hydroxyacyl-[acyl-carrier-protein] dehydratase: fabZ.
28) trans-Hexadec-2-enoyl-[acp] <=> Hexadecanoyl-[acp]. Hexadecanoyl-[acp] + NAD+ <=> trans-Hexadec-2-enoyl-[acp] + NADH + H+ (R04969, EC 1.3.1.9). Catalysed by enoyl-[acyl-carrier protein] reductase / trans-2-enoyl-CoA reductase (NAD+): L2Y97_14780.

## beta-Oxidation (module M00087, complete in this genome)
1) Palmitoyl-CoA <=> trans-Hexadec-2-enoyl-CoA. Reaction R01279.
2) trans-Hexadec-2-enoyl-CoA <=> (S)-3-Hydroxyhexadecanoyl-CoA. (S)-3-Hydroxyhexadecanoyl-CoA <=> trans-Hexadec-2-enoyl-CoA + H2O (R04738, EC 4.2.1.17). Catalysed by 3-hydroxyacyl-CoA dehydrogenase / enoyl-CoA hydratase / 3-hydroxybutyryl-CoA epimerase: L2Y97_09130.
3) (S)-3-Hydroxyhexadecanoyl-CoA <=> 3-Oxopalmitoyl-CoA. (S)-3-Hydroxyhexadecanoyl-CoA + NAD+ <=> 3-Oxopalmitoyl-CoA + NADH + H+ (R04737, EC 1.1.1.35). Catalysed by 3-hydroxyacyl-CoA dehydrogenase / enoyl-CoA hydratase / 3-hydroxybutyryl-CoA epimerase: L2Y97_09130.
4) 3-Oxopalmitoyl-CoA <=> Tetradecanoyl-CoA + Acetyl-CoA. Reaction R03991.
5) Tetradecanoyl-CoA <=> trans-Tetradec-2-enoyl-CoA. Reaction R03990.
6) trans-Tetradec-2-enoyl-CoA <=> (S)-3-Hydroxytetradecanoyl-CoA. (S)-3-Hydroxytetradecanoyl-CoA <=> trans-Tetradec-2-enoyl-CoA + H2O (R04740, EC 4.2.1.17). Catalysed by 3-hydroxyacyl-CoA dehydrogenase / enoyl-CoA hydratase / 3-hydroxybutyryl-CoA epimerase: L2Y97_09130.
7) (S)-3-Hydroxytetradecanoyl-CoA <=> 3-Oxotetradecanoyl-CoA. (S)-3-Hydroxytetradecanoyl-CoA + NAD+ <=> 3-Oxotetradecanoyl-CoA + NADH (R04739, EC 1.1.1.35). Catalysed by 3-hydroxyacyl-CoA dehydrogenase / enoyl-CoA hydratase / 3-hydroxybutyryl-CoA epimerase: L2Y97_09130.
8) 3-Oxotetradecanoyl-CoA <=> Lauroyl-CoA + Acetyl-CoA. Reaction R03858.
9) Lauroyl-CoA <=> 2-trans-Dodecenoyl-CoA. Reaction R03857.
10) 2-trans-Dodecenoyl-CoA <=> (S)-3-Hydroxydodecanoyl-CoA. (S)-3-Hydroxydodecanoyl-CoA <=> 2-trans-Dodecenoyl-CoA + H2O (R04170, EC 4.2.1.17). Catalysed by 3-hydroxyacyl-CoA dehydrogenase / enoyl-CoA hydratase / 3-hydroxybutyryl-CoA epimerase: L2Y97_09130.
11) (S)-3-Hydroxydodecanoyl-CoA <=> 3-Oxododecanoyl-CoA. (S)-3-Hydroxydodecanoyl-CoA + NAD+ <=> 3-Oxododecanoyl-CoA + NADH + H+ (R04741, EC 1.1.1.35). Catalysed by 3-hydroxyacyl-CoA dehydrogenase / enoyl-CoA hydratase / 3-hydroxybutyryl-CoA epimerase: L2Y97_09130.
12) 3-Oxododecanoyl-CoA <=> Decanoyl-CoA + Acetyl-CoA. Reaction R04742.
13) Decanoyl-CoA <=> trans-Dec-2-enoyl-CoA. Reaction R04754.
14) trans-Dec-2-enoyl-CoA <=> (S)-Hydroxydecanoyl-CoA. (S)-Hydroxydecanoyl-CoA <=> trans-Dec-2-enoyl-CoA + H2O (R04744, EC 4.2.1.17). Catalysed by 3-hydroxyacyl-CoA dehydrogenase / enoyl-CoA hydratase / 3-hydroxybutyryl-CoA epimerase: L2Y97_09130.
15) (S)-Hydroxydecanoyl-CoA <=> 3-Oxodecanoyl-CoA. Reaction R04743.
16) 3-Oxodecanoyl-CoA <=> Octanoyl-CoA + Acetyl-CoA. Reaction R03778.
17) Octanoyl-CoA <=> trans-Oct-2-enoyl-CoA. Reaction R03777.
18) trans-Oct-2-enoyl-CoA <=> (S)-3-Hydroxyoctanoyl-CoA. (S)-3-Hydroxyoctanoyl-CoA <=> trans-Oct-2-enoyl-CoA + H2O (R04746, EC 4.2.1.17). Catalysed by 3-hydroxyacyl-CoA dehydrogenase / enoyl-CoA hydratase / 3-hydroxybutyryl-CoA epimerase: L2Y97_09130.
19) (S)-3-Hydroxyoctanoyl-CoA <=> 3-Oxooctanoyl-CoA. (S)-3-Hydroxyoctanoyl-CoA + NAD+ <=> 3-Oxooctanoyl-CoA + NADH + H+ (R04745, EC 1.1.1.35). Catalysed by 3-hydroxyacyl-CoA dehydrogenase / enoyl-CoA hydratase / 3-hydroxybutyryl-CoA epimerase: L2Y97_09130.
20) 3-Oxooctanoyl-CoA <=> Hexanoyl-CoA + Acetyl-CoA. Reaction R04747.
21) Hexanoyl-CoA <=> trans-Hex-2-enoyl-CoA. Reaction R04751.
22) trans-Hex-2-enoyl-CoA <=> (S)-Hydroxyhexanoyl-CoA. (S)-Hydroxyhexanoyl-CoA <=> trans-Hex-2-enoyl-CoA + H2O (R04749, EC 4.2.1.17). Catalysed by 3-hydroxyacyl-CoA dehydrogenase / enoyl-CoA hydratase / 3-hydroxybutyryl-CoA epimerase: L2Y97_09130.
23) (S)-Hydroxyhexanoyl-CoA <=> 3-Oxohexanoyl-CoA. (S)-Hydroxyhexanoyl-CoA + NAD+ <=> 3-Oxohexanoyl-CoA + NADH + H+ (R04748, EC 1.1.1.35). Catalysed by 3-hydroxyacyl-CoA dehydrogenase / enoyl-CoA hydratase / 3-hydroxybutyryl-CoA epimerase: L2Y97_09130.
24) 3-Oxohexanoyl-CoA <=> Butanoyl-CoA + Acetyl-CoA. Acetyl-CoA + Butanoyl-CoA <=> CoA + 3-Oxohexanoyl-CoA (R01177, EC 2.3.1.9). Catalysed by acetyl-CoA C-acetyltransferase: L2Y97_21155.
25) Butanoyl-CoA <=> Crotonoyl-CoA. Reaction R01175.
26) Crotonoyl-CoA <=> (S)-3-Hydroxybutanoyl-CoA. (S)-3-Hydroxybutanoyl-CoA <=> Crotonoyl-CoA + H2O (R03026, EC 4.2.1.17). Catalysed by 3-hydroxyacyl-CoA dehydrogenase / enoyl-CoA hydratase / 3-hydroxybutyryl-CoA epimerase: L2Y97_09130.
27) (S)-3-Hydroxybutanoyl-CoA <=> Acetoacetyl-CoA. (S)-3-Hydroxybutanoyl-CoA + NAD+ <=> Acetoacetyl-CoA + NADH + H+ (R01975, EC 1.1.1.35). Catalysed by 3-hydroxyacyl-CoA dehydrogenase / enoyl-CoA hydratase / 3-hydroxybutyryl-CoA epimerase: L2Y97_09130.
28) Acetoacetyl-CoA <=> Acetyl-CoA. 2 Acetyl-CoA <=> CoA + Acetoacetyl-CoA (R00238, EC 2.3.1.9). Catalysed by acetyl-CoA C-acetyltransferase: L2Y97_21155.

## Pentose phosphate pathway (Pentose phosphate cycle) (module M00004, complete in this genome)
1) beta-D-Glucose 6-phosphate <=> D-Glucono-1,5-lactone 6-phosphate. beta-D-Glucose 6-phosphate + NADP+ <=> D-Glucono-1,5-lactone 6-phosphate + NADPH + H+ (R02736, EC 1.1.1.363, 1.1.1.49). Catalysed by glucose-6-phosphate 1-dehydrogenase: zwf (L2Y97_04765), zwf (L2Y97_11160), zwf (L2Y97_21730). Alternatively: beta-D-Glucose 6-phosphate + NAD+ <=> D-Glucono-1,5-lactone 6-phosphate + NADH + H+ (R10907, EC 1.1.1.363). Catalysed by glucose-6-phosphate 1-dehydrogenase: zwf.
2) D-Glucono-1,5-lactone 6-phosphate <=> 6-Phospho-D-gluconate. D-Glucono-1,5-lactone 6-phosphate + H2O <=> 6-Phospho-D-gluconate (R02035, EC 3.1.1.31). Catalysed by 6-phosphogluconolactonase: pgl (L2Y97_21725).
3) 6-Phospho-D-gluconate <=> D-Ribulose 5-phosphate. 6-Phospho-D-gluconate + NADP+ <=> D-Ribulose 5-phosphate + CO2 + NADPH + H+ (R01528, EC 1.1.1.44). Catalysed by 6-phosphogluconate dehydrogenase: gnd (L2Y97_08825), gndA (L2Y97_13920). Alternatively: 6-Phospho-D-gluconate + NAD+ <=> D-Ribulose 5-phosphate + CO2 + NADH + H+ (R10221, EC 1.1.1.343). Catalysed by 6-phosphogluconate dehydrogenase: gnd, gndA.
4) D-Ribulose 5-phosphate <=> D-Xylulose 5-phosphate (R01529, EC 5.1.3.1). Catalysed by ribulose-phosphate 3-epimerase: rpe (L2Y97_19130).
5) From the product of step 3: D-Ribulose 5-phosphate <=> D-Ribose 5-phosphate. D-Ribose 5-phosphate <=> D-Ribulose 5-phosphate (R01056, EC 5.3.1.6). Catalysed by ribose 5-phosphate isomerase A: rpiA (L2Y97_19765).
6) D-Ribose 5-phosphate + D-Xylulose 5-phosphate <=> Sedoheptulose 7-phosphate + D-Glyceraldehyde 3-phosphate. Sedoheptulose 7-phosphate + D-Glyceraldehyde 3-phosphate <=> D-Ribose 5-phosphate + D-Xylulose 5-phosphate (R01641, EC 2.2.1.1). Catalysed by transketolase: tkt (L2Y97_04210).
7) Sedoheptulose 7-phosphate + D-Glyceraldehyde 3-phosphate <=> D-Erythrose 4-phosphate + D-Fructose 6-phosphate (R08575, EC 2.2.1.2). Catalysed by transaldolase: tal (L2Y97_01990).
8) D-Erythrose 4-phosphate + D-Xylulose 5-phosphate <=> D-Fructose 6-phosphate + D-Glyceraldehyde 3-phosphate. D-Fructose 6-phosphate + D-Glyceraldehyde 3-phosphate <=> D-Erythrose 4-phosphate + D-Xylulose 5-phosphate (R01067, EC 2.2.1.1). Catalysed by transketolase: tkt.
9) D-Fructose 6-phosphate <=> alpha-D-Glucose 6-phosphate. alpha-D-Glucose 6-phosphate <=> D-Fructose 6-phosphate (R13199, EC 5.3.1.9). Catalysed by glucose-6-phosphate isomerase: pgi (L2Y97_14985).
10) alpha-D-Glucose 6-phosphate <=> beta-D-Glucose 6-phosphate (R02739, EC 5.3.1.9). Catalysed by glucose-6-phosphate isomerase: pgi.

## Valine/isoleucine biosynthesis, pyruvate => valine / 2-oxobutanoate => isoleucine (module M00019, complete in this genome)
1) Pyruvate <=> (S)-2-Acetolactate. (S)-2-Acetolactate + CO2 <=> 2 Pyruvate (R00226, EC 2.2.1.6). Catalysed by acetolactate synthase I/II/III large subunit: ilvB (L2Y97_20835); acetolactate synthase I/III small subunit: ilvN (L2Y97_20840).
2) (S)-2-Acetolactate <=> 3-Hydroxy-3-methyl-2-oxobutanoic acid (R05071, EC 1.1.1.86). Catalysed by ketol-acid reductoisomerase: ilvC (L2Y97_20830).
3) 3-Hydroxy-3-methyl-2-oxobutanoic acid => (R)-2,3-Dihydroxy-3-methylbutanoate. (R)-2,3-Dihydroxy-3-methylbutanoate + NADP+ <=> 3-Hydroxy-3-methyl-2-oxobutanoic acid + NADPH + H+ (R04440, EC 1.1.1.86). Catalysed by ketol-acid reductoisomerase: ilvC.
* Alternative to steps 2-3: (S)-2-Acetolactate => (R)-2,3-Dihydroxy-3-methylbutanoate. (R)-2,3-Dihydroxy-3-methylbutanoate + NADP+ <=> (S)-2-Acetolactate + NADPH + H+ (R04439, EC 1.1.1.86). Catalysed by ketol-acid reductoisomerase: ilvC.
4) (R)-2,3-Dihydroxy-3-methylbutanoate <=> 3-Methyl-2-oxobutanoic acid. (R)-2,3-Dihydroxy-3-methylbutanoate <=> 3-Methyl-2-oxobutanoic acid + H2O (R04441, EC 4.2.1.9). Catalysed by dihydroxy-acid dehydratase: ilvD (L2Y97_20825).
5) 3-Methyl-2-oxobutanoic acid <=> L-Valine. L-Valine + 2-Oxoglutarate <=> 3-Methyl-2-oxobutanoic acid + L-Glutamate (R01214, EC 2.6.1.42). Catalysed by branched-chain amino acid aminotransferase: L2Y97_03190.
6) New starting compound: 2-Oxobutanoate <=> (S)-2-Aceto-2-hydroxybutanoate. Pyruvate + 2-Oxobutanoate <=> (S)-2-Aceto-2-hydroxybutanoate + CO2 (R08648, EC 2.2.1.6). Catalysed by acetolactate synthase I/II/III large subunit: ilvB; acetolactate synthase I/III small subunit: ilvN.
7) (S)-2-Aceto-2-hydroxybutanoate <=> (R)-3-Hydroxy-3-methyl-2-oxopentanoate (R05069, EC 1.1.1.86). Catalysed by ketol-acid reductoisomerase: ilvC.
8) (R)-3-Hydroxy-3-methyl-2-oxopentanoate => (R)-2,3-Dihydroxy-3-methylpentanoate. (R)-2,3-Dihydroxy-3-methylpentanoate + NADP+ <=> (R)-3-Hydroxy-3-methyl-2-oxopentanoate + NADPH + H+ (R05068, EC 1.1.1.86). Catalysed by ketol-acid reductoisomerase: ilvC.
9) (R)-2,3-Dihydroxy-3-methylpentanoate <=> (S)-3-Methyl-2-oxopentanoic acid. (R)-2,3-Dihydroxy-3-methylpentanoate <=> (S)-3-Methyl-2-oxopentanoic acid + H2O (R05070, EC 4.2.1.9). Catalysed by dihydroxy-acid dehydratase: ilvD.
10) (S)-3-Methyl-2-oxopentanoic acid <=> L-Isoleucine. L-Isoleucine + 2-Oxoglutarate <=> (S)-3-Methyl-2-oxopentanoic acid + L-Glutamate (R02199, EC 2.6.1.42). Catalysed by branched-chain amino acid aminotransferase: L2Y97_03190.

## Histidine biosynthesis, PRPP => histidine (module M00026, complete in this genome)
1) 5-Phospho-alpha-D-ribose 1-diphosphate <=> 1-(5-Phospho-D-ribosyl)-ATP. 1-(5-Phospho-D-ribosyl)-ATP + Diphosphate <=> ATP + 5-Phospho-alpha-D-ribose 1-diphosphate (R01071, EC 2.4.2.17). Catalysed by ATP phosphoribosyltransferase: hisG (L2Y97_06975).
2) 1-(5-Phospho-D-ribosyl)-ATP <=> Phosphoribosyl-AMP. 1-(5-Phospho-D-ribosyl)-ATP + H2O <=> Phosphoribosyl-AMP + Diphosphate (R04035, EC 3.6.1.31). Catalysed by phosphoribosyl-AMP cyclohydrolase / phosphoribosyl-ATP pyrophosphohydrolase: hisIE (L2Y97_07010).
3) Phosphoribosyl-AMP <=> 5-(5-Phospho-D-ribosylaminoformimino)-1-(5-phosphoribosyl)-imidazole-4-carboxamide. Phosphoribosyl-AMP + H2O <=> 5-(5-Phospho-D-ribosylaminoformimino)-1-(5-phosphoribosyl)-imidazole-4-carboxamide (R04037, EC 3.5.4.19). Catalysed by phosphoribosyl-AMP cyclohydrolase / phosphoribosyl-ATP pyrophosphohydrolase: hisIE.
4) 5-(5-Phospho-D-ribosylaminoformimino)-1-(5-phosphoribosyl)-imidazole-4-carboxamide <=> N-(5'-Phospho-D-1'-ribulosylformimino)-5-amino-1-(5''-phospho-D-ribosyl)-4-imidazolecarboxamide (R04640, EC 5.3.1.16). Catalysed by phosphoribosylformimino-5-aminoimidazole carboxamide ribotide isomerase: hisA (L2Y97_07000).
5) N-(5'-Phospho-D-1'-ribulosylformimino)-5-amino-1-(5''-phospho-D-ribosyl)-4-imidazolecarboxamide <=> D-erythro-1-(Imidazol-4-yl)glycerol 3-phosphate. N-(5'-Phospho-D-1'-ribulosylformimino)-5-amino-1-(5''-phospho-D-ribosyl)-4-imidazolecarboxamide + L-Glutamine <=> D-erythro-1-(Imidazol-4-yl)glycerol 3-phosphate + 1-(5'-Phosphoribosyl)-5-amino-4-imidazolecarboxamide + L-Glutamate (R04558, EC 4.3.2.10). Catalysed by imidazole glycerol-phosphate synthase subunit HisF: hisF (L2Y97_07005); imidazole glycerol-phosphate synthase subunit HisH: hisH (L2Y97_06995).
6) D-erythro-1-(Imidazol-4-yl)glycerol 3-phosphate <=> 3-(Imidazol-4-yl)-2-oxopropyl phosphate. D-erythro-1-(Imidazol-4-yl)glycerol 3-phosphate <=> 3-(Imidazol-4-yl)-2-oxopropyl phosphate + H2O (R03457, EC 4.2.1.19). Catalysed by imidazoleglycerol-phosphate dehydratase / histidinol-phosphatase: hisB (L2Y97_06990).
7) 3-(Imidazol-4-yl)-2-oxopropyl phosphate <=> L-Histidinol phosphate. L-Histidinol phosphate + 2-Oxoglutarate <=> 3-(Imidazol-4-yl)-2-oxopropyl phosphate + L-Glutamate (R03243, EC 2.6.1.9). Catalysed by histidinol-phosphate aminotransferase: hisC (L2Y97_06985), hisC (L2Y97_07115).
8) L-Histidinol phosphate <=> L-Histidinol. L-Histidinol phosphate + H2O <=> L-Histidinol + Orthophosphate (R03013, EC 3.1.3.15). Catalysed by imidazoleglycerol-phosphate dehydratase / histidinol-phosphatase: hisB.
9) L-Histidinol <=> L-Histidinal. L-Histidinol + NAD+ <=> L-Histidinal + NADH + H+ (R03012, EC 1.1.1.23). Catalysed by histidinol dehydrogenase: hisD (L2Y97_06980).
10) L-Histidinal <=> L-Histidine. L-Histidinal + H2O + NAD+ <=> L-Histidine + NADH + H+ (R01163, EC 1.1.1.23). Catalysed by histidinol dehydrogenase: hisD.

## De novo purine biosynthesis, PRPP + glutamine => IMP (module M00048, complete in this genome)
1) 5-Phospho-alpha-D-ribose 1-diphosphate + L-Glutamine <=> 5-Phosphoribosylamine. 5-Phosphoribosylamine + Diphosphate + L-Glutamate <=> L-Glutamine + 5-Phospho-alpha-D-ribose 1-diphosphate + H2O (R01072, EC 2.4.2.14). Catalysed by amidophosphoribosyltransferase: purF (L2Y97_15130).
2) 5-Phosphoribosylamine <=> 5'-Phosphoribosylglycinamide. ATP + 5-Phosphoribosylamine + Glycine <=> ADP + Orthophosphate + 5'-Phosphoribosylglycinamide (R04144, EC 6.3.4.13). Catalysed by phosphoribosylamine---glycine ligase: purD (L2Y97_01330).
3) 5'-Phosphoribosylglycinamide <=> 5'-Phosphoribosyl-N-formylglycinamide. 10-Formyltetrahydrofolate + 5'-Phosphoribosylglycinamide <=> Tetrahydrofolate + 5'-Phosphoribosyl-N-formylglycinamide (R04325, EC 2.1.2.2). Catalysed by phosphoribosylglycinamide formyltransferase 1: purN (L2Y97_04670). Alternatively: Formate + ATP + 5'-Phosphoribosylglycinamide <=> ADP + Orthophosphate + 5'-Phosphoribosyl-N-formylglycinamide (R06974, EC 6.3.1.21). Catalysed by phosphoribosylglycinamide formyltransferase 2: purT (L2Y97_05935).
4) 5'-Phosphoribosyl-N-formylglycinamide <=> 2-(Formamido)-N1-(5'-phosphoribosyl)acetamidine. ATP + 5'-Phosphoribosyl-N-formylglycinamide + L-Glutamine + H2O <=> ADP + Orthophosphate + 2-(Formamido)-N1-(5'-phosphoribosyl)acetamidine + L-Glutamate (R04463, EC 6.3.5.3). Catalysed by phosphoribosylformylglycinamidine synthase: purL (L2Y97_17825).
5) 2-(Formamido)-N1-(5'-phosphoribosyl)acetamidine <=> Aminoimidazole ribotide. ATP + 2-(Formamido)-N1-(5'-phosphoribosyl)acetamidine <=> ADP + Orthophosphate + Aminoimidazole ribotide (R04208, EC 6.3.3.1). Catalysed by phosphoribosylformylglycinamidine cyclo-ligase: purM (L2Y97_04675).
6) Aminoimidazole ribotide <=> 5-Carboxyamino-1-(5-phospho-D-ribosyl)imidazole. Reaction R07404.
7) 5-Carboxyamino-1-(5-phospho-D-ribosyl)imidazole <=> 1-(5-Phospho-D-ribosyl)-5-amino-4-imidazolecarboxylate (R07405, EC 5.4.99.18). Catalysed by 5-(carboxyamino)imidazole ribonucleotide mutase: purE (L2Y97_06280).
8) 1-(5-Phospho-D-ribosyl)-5-amino-4-imidazolecarboxylate <=> 1-(5'-Phosphoribosyl)-5-amino-4-(N-succinocarboxamide)-imidazole. Reaction R04591.
9) 1-(5'-Phosphoribosyl)-5-amino-4-(N-succinocarboxamide)-imidazole <=> 1-(5'-Phosphoribosyl)-5-amino-4-imidazolecarboxamide. 1-(5'-Phosphoribosyl)-5-amino-4-(N-succinocarboxamide)-imidazole <=> Fumarate + 1-(5'-Phosphoribosyl)-5-amino-4-imidazolecarboxamide (R04559, EC 4.3.2.2). Catalysed by adenylosuccinate lyase: purB (L2Y97_14285).
10) 1-(5'-Phosphoribosyl)-5-amino-4-imidazolecarboxamide <=> 1-(5'-Phosphoribosyl)-5-formamido-4-imidazolecarboxamide. 10-Formyltetrahydrofolate + 1-(5'-Phosphoribosyl)-5-amino-4-imidazolecarboxamide <=> Tetrahydrofolate + 1-(5'-Phosphoribosyl)-5-formamido-4-imidazolecarboxamide (R04560, EC 2.1.2.3). Catalysed by phosphoribosylaminoimidazolecarboxamide formyltransferase / IMP cyclohydrolase: purH (L2Y97_02715).
11) 1-(5'-Phosphoribosyl)-5-formamido-4-imidazolecarboxamide <=> IMP. IMP + H2O <=> 1-(5'-Phosphoribosyl)-5-formamido-4-imidazolecarboxamide (R01127, EC 3.5.4.10). Catalysed by phosphoribosylaminoimidazolecarboxamide formyltransferase / IMP cyclohydrolase: purH.

## Heme biosynthesis, plants and bacteria, glutamate => heme (module M00121, complete in this genome)
1) L-Glutamate <=> L-Glutamyl-tRNA(Glu). tRNA(Glu) + L-Glutamate + ATP <=> L-Glutamyl-tRNA(Glu) + Diphosphate + AMP (R05578, EC 6.1.1.17). Catalysed by glutamyl-tRNA synthetase: gltX (L2Y97_08555).
2) L-Glutamyl-tRNA(Glu) <=> (S)-4-Amino-5-oxopentanoate. L-Glutamyl-tRNA(Glu) + NADPH + H+ <=> (S)-4-Amino-5-oxopentanoate + tRNA(Glu) + NADP+ (R04109, EC 1.2.1.70). Catalysed by glutamyl-tRNA reductase: hemA (L2Y97_04935).
3) (S)-4-Amino-5-oxopentanoate <=> 5-Aminolevulinate. 5-Aminolevulinate <=> (S)-4-Amino-5-oxopentanoate (R02272, EC 5.4.3.8). Catalysed by glutamate-1-semialdehyde 2,1-aminomutase: hemL (L2Y97_19335).
4) 5-Aminolevulinate <=> Porphobilinogen. 2 5-Aminolevulinate <=> Porphobilinogen + 2 H2O (R00036, EC 4.2.1.24). Catalysed by porphobilinogen synthase: hemB (L2Y97_01890).
5) Porphobilinogen <=> Hydroxymethylbilane. 4 Porphobilinogen + H2O <=> Hydroxymethylbilane + 4 Ammonia (R00084, EC 2.5.1.61). Catalysed by hydroxymethylbilane synthase: hemC (L2Y97_21905).
6) Hydroxymethylbilane <=> Uroporphyrinogen III. Hydroxymethylbilane <=> Uroporphyrinogen III + H2O (R03165, EC 4.2.1.75). Catalysed by uroporphyrinogen-III synthase: L2Y97_02600.
7) Uroporphyrinogen III <=> Coproporphyrinogen III. Uroporphyrinogen III <=> Coproporphyrinogen III + 4 CO2 (R03197, EC 4.1.1.37). Catalysed by uroporphyrinogen decarboxylase: hemE (L2Y97_05960).
8) Coproporphyrinogen III <=> Protoporphyrinogen IX. Coproporphyrinogen III + Oxygen <=> Protoporphyrinogen IX + 2 CO2 + 2 H2O (R03220, EC 1.3.3.3). Catalysed by coproporphyrinogen III oxidase: hemF (L2Y97_01505).
9) Protoporphyrinogen IX <=> Protoporphyrin. Protoporphyrinogen IX + 3 Acceptor <=> Protoporphyrin + 3 Reduced acceptor (R12605, EC 1.3.99.-). Catalysed by protoporphyrinogen IX oxidase: L2Y97_06395.
10) Protoporphyrin <=> Heme. Protoporphyrin + Fe2+ <=> Heme + 2 H+ (R00310, EC 4.98.1.1). Catalysed by protoporphyrin/coproporphyrin ferrochelatase: hemH (L2Y97_19955).

## Glycolysis (Embden-Meyerhof pathway), glucose => pyruvate (module M00001, complete in this genome)
1) alpha-D-Glucose <=> alpha-D-Glucose 6-phosphate. ATP + alpha-D-Glucose <=> ADP + alpha-D-Glucose 6-phosphate (R01786, EC 2.7.1.2). Catalysed by glucokinase: glk (L2Y97_21690).
2) alpha-D-Glucose 6-phosphate <=> D-Fructose 6-phosphate. Reaction R13199 (pgi), as in step 9 of module M00004.
3) D-Fructose 6-phosphate <=> D-Fructose 1,6-bisphosphate. Reaction R00756 or R05805.
4) D-Fructose 1,6-bisphosphate <=> Glycerone phosphate + D-Glyceraldehyde 3-phosphate. Reaction R01068.
5) Glycerone phosphate <=> D-Glyceraldehyde 3-phosphate. D-Glyceraldehyde 3-phosphate <=> Glycerone phosphate (R01015, EC 5.3.1.1). Catalysed by triosephosphate isomerase (TIM): tpiA (L2Y97_08865).
6) D-Glyceraldehyde 3-phosphate <=> 3-Phospho-D-glyceroyl phosphate. D-Glyceraldehyde 3-phosphate + Orthophosphate + NAD+ <=> 3-Phospho-D-glyceroyl phosphate + NADH + H+ (R01061, EC 1.2.1.12). Catalysed by glyceraldehyde 3-phosphate dehydrogenase (phosphorylating): gap (L2Y97_04165).
